Cecum.out.p_ctg.gfa.seq.fa.len.circular.fa.152 (ParkinsonLab/ChickenGIT_modeling): L-glutamate degradation II
Organism: an organism or community that the file does not name
7 reactions and 3 genes.

- 2-Oxoglutarate + L-Aspartate ⇌ Oxaloacetate + L-Glutamate in the cytosol. L-Aspartate:2-oxoglutarate aminotransferase (EC 2.6.1.1), encoded by Cecum_out_p_ctg_gfa_seq_fa_len_circular__1404092_1403028 or Cecum_out_p_ctg_gfa_seq_fa_len_circular__1737366_1738523 or Cecum_out_p_ctg_gfa_seq_fa_len_circular__1823697_1824890.
- 2-Oxoglutarate + L-Phenylalanine ⇌ L-Glutamate + Phenylpyruvate in the cytosol. L-Phenylalanine:2-oxoglutarate aminotransferase (EC 2.6.1.1, 2.6.1.57, 2.6.1.27), encoded by Cecum_out_p_ctg_gfa_seq_fa_len_circular__1404092_1403028 or Cecum_out_p_ctg_gfa_seq_fa_len_circular__1737366_1738523 or Cecum_out_p_ctg_gfa_seq_fa_len_circular__1823697_1824890.
- 2-Oxoglutarate + L-Tyrosine ⇌ L-Glutamate + p-hydroxyphenylpyruvate in the cytosol. L-Tyrosine:2-oxoglutarate aminotransferase (EC 2.6.1.1), encoded by Cecum_out_p_ctg_gfa_seq_fa_len_circular__1404092_1403028 or Cecum_out_p_ctg_gfa_seq_fa_len_circular__1737366_1738523 or Cecum_out_p_ctg_gfa_seq_fa_len_circular__1823697_1824890.
- 2-Oxoglutarate + L-Cysteine ⇌ L-Glutamate + Mercaptopyruvate in the cytosol. L-Cysteine:2-oxoglutarate aminotransferase (EC 2.6.1.1), encoded by Cecum_out_p_ctg_gfa_seq_fa_len_circular__1404092_1403028 or Cecum_out_p_ctg_gfa_seq_fa_len_circular__1737366_1738523 or Cecum_out_p_ctg_gfa_seq_fa_len_circular__1823697_1824890.
- 2-Oxoglutarate + L-Cysteate ⇌ L-Glutamate + 3-Sulfopyruvate in the cytosol. L-Cysteate:2-oxoglutarate aminotransferase (EC 2.6.1.1), encoded by Cecum_out_p_ctg_gfa_seq_fa_len_circular__1404092_1403028 or Cecum_out_p_ctg_gfa_seq_fa_len_circular__1737366_1738523 or Cecum_out_p_ctg_gfa_seq_fa_len_circular__1823697_1824890.
- 2-Oxoglutarate + 3-Sulfinoalanine ⇌ L-Glutamate + 3-Sulfinopyruvate in the cytosol. 3-Sulfino-L-alanine:2-oxoglutarate aminotransferase (EC 2.6.1.1), encoded by Cecum_out_p_ctg_gfa_seq_fa_len_circular__1404092_1403028 or Cecum_out_p_ctg_gfa_seq_fa_len_circular__1737366_1738523 or Cecum_out_p_ctg_gfa_seq_fa_len_circular__1823697_1824890.
- 2-Oxoglutarate + (2S,4R)-2-amino-4-hydroxypentanedioate ⇌ L-Glutamate + (2R)-2-hydroxy-4-oxopentanedioate in the cytosol. L-erythro-4-Hydroxyglutamate:2-oxoglutarate aminotransferase (EC 2.6.1.1), encoded by Cecum_out_p_ctg_gfa_seq_fa_len_circular__1404092_1403028 or Cecum_out_p_ctg_gfa_seq_fa_len_circular__1737366_1738523 or Cecum_out_p_ctg_gfa_seq_fa_len_circular__1823697_1824890.

Genes: Cecum_out_p_ctg_gfa_seq_fa_len_circular__1404092_1403028, Cecum_out_p_ctg_gfa_seq_fa_len_circular__1737366_1738523, Cecum_out_p_ctg_gfa_seq_fa_len_circular__1823697_1824890